One subsystem of AGORA2 Klebsiella pneumoniae subsp pneumoniae ST512 K30BO, a genome-scale metabolic model of Klebsiella pneumoniae subsp pneumoniae ST512 K30BO, version 2.01: 28 reactions and 64 genes.
Reactions are grouped by the subsystem they have in other AGORA2 strains.

1. ATP:D-allose 6-phosphotransferase
   D-Allose + ATP <=> ADP + D-Allose 6-phosphate + H+  (cytoplasm)
   Genes: WP_004150816.1

2. alpha-D-mannosyl-3-phosphoglycerate phosphohydrolase
   2-(alpha-D-Mannosyl)-3-phosphoglycerate + H2O <=> H+ + 2(alpha-D-Mannosyl)-D-glycerate + phosphate  (cytoplasm)
   Genes: WP_002895164.1

3. D-Fructose 2-phosphate phosphatase
   beta-D-Fructose 2-phosphate + H2O <=> D-Fructose + H+ + phosphate  (cytoplasm)
   Genes: WP_002911505.1

4. Hexokinase (D-Fructose:ATP), EC 2.7.1.1, 2.7.1.4
   ATP + D-Fructose => ADP + D-Fructose 6-phosphate + H+  (cytoplasm)

5. ADP:D-fructose-6-phosphate 1-phosphotransferase
   ADP + D-Fructose 6-phosphate <=> AMP + D-Fructose 1,6-bisphosphate + H+  (cytoplasm)
   Genes: BN18_RS00095 or WP_002882537.1 or WP_004153884.1 or WP_002886941.1 or BN18_RS19135 or BN18_RS28595 or BN18_RS12710

6. mannitol-1-phosphate 5-dehydrogenase, EC 1.1.1.17
   D-Mannitol 1-phosphate + NAD+ <=> D-Fructose 6-phosphate + H+ + NADH  (cytoplasm)
   Genes: BN18_RS24350 or WP_004152045.1 or WP_004152045.1 or BN18_RS24350

7. Mannose-6-Phosphate Isomerase, EC 5.3.1.8
   D-Mannose 6-phosphate <=> D-Fructose 6-phosphate  (cytoplasm)
   Genes: BN18_RS05475 or BN18_RS15080 or WP_002903312.1

8. sorbitol-6-phosphate dehydrogenase, EC 1.1.1.140
   NAD+ + D-Sorbitol 6-phosphate <=> D-Fructose 6-phosphate + H+ + NADH  (cytoplasm)
   Genes: WP_002884614.1 or BN18_RS21595 or BN18_RS23595 or BN18_RS23595 or BN18_RS21595 or WP_002884614.1

9. Ketohexokinase, EC 2.7.1.3
   ATP + D-Fructose => ADP + D-Fructose 1-phosphate + H+  (cytoplasm)
   Genes: BN18_RS04740

10. D-Fructose 1-Phosphate D-Glyceraldehyde-3-Phosphate-Lyase, EC 4.1.2.13
   D-Fructose 1-phosphate <=> Dihydroxyacetone phosphate + D-Glyceraldehyde  (cytoplasm)
   Genes: BN18_RS12715 or BN18_RS01100

11. L-fuculose 1-phosphate aldolase, EC 4.1.2.17
   L-Fuculose 1-phosphate <=> Dihydroxyacetone phosphate + (S)-lactaldehyde  (cytoplasm)
   Genes: BN18_RS09750 or BN18_RS16330

12. Rhamnulose-1-phosphate aldolase, EC 4.1.2.19
   L-Rhamnulose 1-phosphate <=> Dihydroxyacetone phosphate + (S)-lactaldehyde  (cytoplasm)
   Genes: BN18_RS03020 or WP_002882882.1

13. Triokinase, EC 2.7.1.28
   ATP + D-Glyceraldehyde => ADP + Glyceraldehyde 3-phosphate + H+  (cytoplasm)
   Genes: BN18_RS00490 or WP_002915222.1 or WP_002904836.1 or BN18_RS20395

14. D-mannitol dehydrogenase, EC 1.1.1.67, 1.1.1.11
   D-Mannitol + NAD+ <=> D-Fructose + H+ + NADH  (cytoplasm)
   Genes: WP_002912678.1 or BN18_RS19115

15. xylose isomerase, EC 5.3.1.5
   D-glucose <=> D-Fructose  (cytoplasm)
   Genes: WP_032457814.1 or WP_002923185.1 or BN18_RS17030 or WP_004216985.1 or BN18_RS24420 or WP_002891476.1 or BN18_RS21565 or WP_002884631.1

16. ATP:erythritol 4-phosphotransferase
   ATP + Erythritol <=> ADP + D-Erythritol 4-phosphate  (cytoplasm)
   Genes: WP_002922944.1 or BN18_RS17125

17. Fructose-2, 6-Bisphosphate 2-Phosphatase, EC 3.1.3.46
   beta-D-fructofuranose 2,6-bisphosphate(4-) + H2O => D-Fructose 6-phosphate + phosphate  (cytoplasm)
   Genes: BN18_RS23260 or BN18_RS02910

18. L-fucose isomerase, EC 5.3.1.25
   L-fucose <=> L-fuculose  (cytoplasm)
   Genes: WP_002915510.1 or BN18_RS09740

19. L-fuculokinase, EC 2.7.1.51
   ATP + L-fuculose => ADP + L-Fuculose 1-phosphate + H+  (cytoplasm)
   Genes: WP_004219278.1 or BN18_RS09735

20. Fucokinase, EC 2.7.1.52
   ATP + L-fucose => ADP + L-Fucose 1-phosphate + H+  (cytoplasm)
   Genes: WP_002917970.1 or WP_002912941.1 or BN18_RS16965

21. Hexokinase (D-Mannose:ATP), EC 2.7.1.1, 2.7.1.7
   ATP + D-Mannose => ADP + H+ + D-Mannose 6-phosphate  (cytoplasm)

22. Alpha-galactosidase (EC 3.2.1.22)
   H2O + mannotriose (beta-1,4) <=> D-Galactose + Melibiose  (cytoplasm)
   Genes: BN18_RS03060 or BN18_RS17685 or WP_004151861.1

23. L-rhamnose isomerase, EC 5.3.1.14
   L-Rhamnose <=> L-Rhamnulose  (cytoplasm)
   Genes: WP_004150375.1 or BN18_RS03015 or WP_004150375.1 or BN18_RS03015

24. rhamnulokinase, EC 2.7.1.5
   ATP + L-Rhamnulose => ADP + H+ + L-Rhamnulose 1-phosphate  (cytoplasm)
   Genes: BN18_RS03010 or WP_002882885.1

25. D-Sorbitol Dehydrogenase (D-Fructose Producing), EC 1.1.1.14, 1.1.1.15
   NAD+ + D-glucitol => D-Fructose + H+ + NADH  (cytoplasm)

26. D-Sorbitol oxidoreductase
   NADP+ + D-glucitol <=> H+ + NADPH + L-Sorbose  (cytoplasm)

27. salicylaldehyde:NAD+ oxidoreductase
   H2O + NAD+ + Salicylaldehyde <=> 2 H+ + NADH + Salicylic acid, o-Hydroxybenzoic acid  (cytoplasm)
   Genes: WP_002913227.1 or WP_002920570.1 or WP_002905425.1 or BN18_RS05170 or BN18_RS19885

28. L-sorbose 1-phosphate reductase, EC 1.1.1.-
   NADPH + L-Sorbose 1-phosphate <=> NADP+ + D-Sorbitol 6-phosphate  (cytoplasm)
   Genes: BN18_RS12325 or WP_002884587.1

Genes: WP_004150816.1, BN18_RS00095, WP_002882537.1, WP_004153884.1, WP_002886941.1, BN18_RS19135, BN18_RS28595, BN18_RS12710, WP_002895164.1, WP_002911505.1, WP_002922944.1, BN18_RS17125, BN18_RS12715, BN18_RS01100, BN18_RS23260, BN18_RS02910, WP_002915510.1, BN18_RS09740, WP_004219278.1, BN18_RS09735, BN18_RS09750, BN18_RS16330, WP_002917970.1, WP_002912941.1, BN18_RS16965, BN18_RS04740, BN18_RS24350, WP_004152045.1, BN18_RS05475, BN18_RS15080, WP_002903312.1, BN18_RS03060, BN18_RS17685, WP_004151861.1, WP_002912678.1, BN18_RS19115, WP_004150375.1, BN18_RS03015, BN18_RS03010, WP_002882885.1, BN18_RS03020, WP_002882882.1, WP_002884614.1, BN18_RS21595, BN18_RS23595, WP_002913227.1, WP_002920570.1, WP_002905425.1, BN18_RS05170, BN18_RS19885, BN18_RS12325, WP_002884587.1, BN18_RS00490, WP_002915222.1, WP_002904836.1, BN18_RS20395, WP_032457814.1, WP_002923185.1, BN18_RS17030, WP_004216985.1, BN18_RS24420, WP_002891476.1, BN18_RS21565, WP_002884631.1

Subsystem: Fructose and mannose metabolism